One subsystem of AGORA2 Streptococcus pneumoniae BS455, a genome-scale metabolic model of Streptococcus pneumoniae BS455, version 2.01: 13 reactions and 9 genes.

- 5-Deoxyadenosine + H2O -> 5-deoxyribose + Adenine in the cytosol. 5-deoxyadenosine nuclosidase, no gene assigned.
- S-Adenosyl-L-methionine + H+ -> S-Adenosylmethioninamine + CO2 in the cytosol. Adenosylmethionine Decarboxylase (EC 4.1.1.50), no gene assigned. Rhea 15984; KEGG R00178; MetaNetX MNXR95455.
- L-arginine + H2O -> L-citrulline + Ammonium in the cytosol. Arginine deiminase (EC 3.5.3.6), encoded by CGSSPBS455_RS22280. MetaNetX MNXR81722.
- L-arginine + H+ -> agmatinium(2+) + CO2 in the cytosol. arginine decarboxylase (EC 4.1.1.19), encoded by CGSSPBS455_RS17910. MetaNetX MNXR778.
- agmatinium(2+) + H2O -> N-Carbamoylputrescine + Ammonium in the cytosol. Agmantine deiminase (EC 3.5.3.12), encoded by CGSSPBS455_RS17880. MetaNetX MNXR81576.
- ATP + CO2 + Ammonium <-> ADP + Carbamoyl phosphate + 2 H+ in the cytosol. Carbamate kinase (EC 2.7.2.2), encoded by CGSSPBS455_RS22270. MetaNetX MNXR81878.
- 2-Oxoglutarate + erythro-4-hydroxy-L-glutamate(1-) -> 4-hydroxy-2-oxoglutarate(2-) + L-glutamate in the cytosol. L-Erythro-4-Hydroxyglutamate:2-Oxoglutarate Aminotransferase (EC 2.6.1.1), encoded by CGSSPBS455_RS19550. MetaNetX MNXR33771.
- ATP + L-glutamate -> ADP + L-Glutamate 5-phosphate in the cytosol. glutamate 5-kinase (EC 2.7.2.11), encoded by 595501.4.1199.peg. MetaNetX MNXR32778.
- L-Glutamate 5-phosphate + H+ + NADPH <-> L-Glutamate 5-semialdehyde + NADP+ + phosphate in the cytosol. Glutamate-5-semialdehyde dehydrogenase, reversible (EC 1.2.1.41), encoded by 595501.4.1198.peg. MetaNetX MNXR2454.
- 5-Methylthioadenosine + H2O -> 5-Methylthio-D-ribose + Adenine in the cytosol. methylthioadenosine nucleosidase (EC 3.2.2.16), encoded by CGSSPBS455_RS15400 and CGSSPBS455_RS15400. MetaNetX MNXR3638.
- 2-Oxoglutarate + Ornithine -> L-Glutamate 5-semialdehyde + L-glutamate in the cytosol. ornithine transaminase (EC 2.6.1.13), no gene assigned. MetaNetX MNXR32050.
- NADP+ + L-proline <-> 1-Pyrroline-5-carboxylate + 2 H+ + NADPH in the cytosol. L-ProlineNADP+ 5-oxidoreductase (EC 1.5.1.2), encoded by CGSSPBS455_RS17820. MetaNetX MNXR7299.
- NAD+ + L-proline -> 1-Pyrroline-5-carboxylate + 2 H+ + NADH in the cytosol. L-ProlineNAD+ 5-Oxidoreductase (EC 1.5.1.2, 1.5.99.8), encoded by CGSSPBS455_RS17820. Rhea 14108; KEGG R01248; MetaNetX MNXR102303.

Genes: CGSSPBS455_RS17880, CGSSPBS455_RS22280, CGSSPBS455_RS17910, CGSSPBS455_RS22270, CGSSPBS455_RS19550, 595501.4.1198.peg, 595501.4.1199.peg, CGSSPBS455_RS15400, CGSSPBS455_RS17820

Subsystem: Arginine and proline metabolism